Vitamin B12 metabolism in Staphylococcus epidermidis ERR2221338
Subsystem of AGORA2 Staphylococcus epidermidis ERR2221338, a genome-scale metabolic model of Staphylococcus epidermidis ERR2221338, version 2.01. It holds 10 reactions and 2 genes.

1. Cobinamide adenyltransferase (CBIAT), EC 2.5.1.17
   ATP + Cobinamide + proton <=> Adenosyl cobinamide + triphosphate(5-)  (cytosol)

2. Adenosyl cobinamide kinase (ADOCBIK), EC 2.7.1.156
   Adenosyl cobinamide + ATP => Adenosyl cobinamide phosphate + ADP + proton  (cytosol)

3. Adenosyl cobinamide phosphate guanyltransferase (ACBIPGT), EC 2.7.1.156
   Adenosyl cobinamide phosphate + GTP + proton => Adenosine-GDP-cobinamide + Diphosphate  (cytosol)

4. Adenosylcobalamin 5-phosphate synthase (ADOCBLS), EC 3.1.3.73
   Adenosine-GDP-cobinamide + N1-(alpha-D-ribosyl)-5,6-dimethylbenzimidazole => Adenosylcobalamin + GMP + proton  (cytosol)

5. Oxygen Independent coproporphyrinogen-III oxidase (CPPPGO2), EC 1.3.99.22
   2 S-Adenosyl-L-methionine + Coproporphyrinogen III => 2 Carbon dioxide + 2 5-Deoxyadenosine + 2 L-methionine + Protoporphyrinogen IX  (cytosol)

6. alpha-ribazole 5-phosphate phosphatase (RZ5PP), EC 3.1.3.-
   N1-(5-Phospho-alpha-D-ribosyl)-5,6-dimethylbenzimidazole + Water => hydrogenphosphate + N1-(alpha-D-ribosyl)-5,6-dimethylbenzimidazole  (cytosol)

7. S adenosyl L methionine uroporphyrinogen III C methyltransferase (UPP3MT3)
   S-Adenosyl-L-methionine + Uroporphyrinogen III <=> S-Adenosyl-L-homocysteine + proton + Precorrin 1  (cytosol)
   Genes: ERR2221338.contigs.RAST.CDS.707 or ERR2221338.contigs.RAST.CDS.1783

8. S adenosyl L methionine precorrin 1 C methyltransferase (P1CM)
   S-Adenosyl-L-methionine + Precorrin 1 <=> S-Adenosyl-L-homocysteine + dihydrosirohydrochlorin  (cytosol)
   Genes: ERR2221338.contigs.RAST.CDS.707 or ERR2221338.contigs.RAST.CDS.1783

9. sirohydrochlorin dehydrogenase (NAD) (SHCHD2), EC 1.3.1.76, 2.1.1.107
   dihydrosirohydrochlorin + Nicotinamide adenine dinucleotide => proton + Nicotinamide adenine dinucleotide - reduced + sirohydrochlorin  (cytosol)

10. sirohydrochlorin ferrochelatase (SHCHF), EC 2.1.1.107, 1.3.1.76, 4.99.1.4
   Fe2+ + sirohydrochlorin => 3 proton + Siroheme  (cytosol)